One subsystem of SRR9219933.asm1 (Gibbons-Lab/2021_microbiome_course_data), a genome-scale metabolic model of an organism or community that the file does not name: 3 reactions and 2 genes.
The model file names no subsystems; reactions are grouped by the subsystem or pathway that their identifiers have in BiGG, VMH, KEGG or MetaCyc, so a group may be only a fragment of its pathway.

reaction | equation | compartment | EC | gene rule | PMID
3 hydroxyacyl CoA dehydrogenase  acetoacetyl CoA | Acetoacetyl-CoA + H+ + NADH <-> S 3 Hydroxybutyryl CoA + NAD+ | cytosol | 1.1.1.35 | k141_46_666 | -
3 hydroxyacyl CoA dehydrogenase | 3-Hydroxy-2-methylpropanoate + NAD+ -> H+ + S Methylmalonate semialdehyde + NADH | cytosol | - | k141_46_666 | -
B-ketoacyl synthetase (n-C14:0) | Acetyl-CoA + 17 H+ + 6 Malonyl CoA + 12 NADPH -> 6 CO2 + 7 CoA + 5 H2O + 12 NADP+ + Tetradecanoate (n-C14:0) | cytosol | 2.3.1.41 | k141_46_749 | -

Genes: k141_46_666, k141_46_749

Subsystem: Lipids